carve_LBmedium_gram_Btheta (inestm28/BioinformaticsDissertation2022): Membrane Lipid Metabolism
Organism: an organism or community that the file does not name
13 reactions and 7 genes.
The model file names no subsystems; reactions are grouped by the subsystem or pathway that their identifiers have in BiGG, VMH, KEGG or MetaCyc, so a group may be only a fragment of its pathway.

- 2 Acetyl-CoA <=> Acetoacetyl-CoA + Coenzyme A in the cytosol. Acetyl-CoA C-acetyltransferase (EC 2.3.1.9), no gene assigned.
- Acetyl-CoA + Dodecanoyl-CoA (n-C12:0CoA) <=> 3-Oxotetradecanoyl-CoA + Coenzyme A in the cytosol. Acetyl-CoA C-acyltransferase (dodecanoyl-CoA) (r) (EC 2.3.1.16, 2.3.1.9), no gene assigned.
- Acetyl-CoA + ATP + Bicarbonate => ADP + H+ + Malonyl CoA + Phosphate in the cytosol. Acetyl-CoA carboxylase (EC 6.4.1.2), encoded by WP_008761157.1 or WP_008762326.1 or WP_011107789.1 or (WP_011107789.1 and WP_016268654.1).
- Flavin adenine dinucleotide oxidized + Hexanoyl-CoA (n-C6:0CoA) <=> Flavin adenine dinucleotide reduced + Trans-Hex-2-enoyl-CoA in the cytosol. Acyl-CoA dehydrogenase (hexanoyl-CoA) (EC 1.3.99.3), encoded by WP_008763249.1.
- Flavin adenine dinucleotide oxidized + Octanoyl-CoA (n-C8:0CoA) <=> Flavin adenine dinucleotide reduced + Trans-Oct-2-enoyl-CoA in the cytosol. Acyl-CoA dehydrogenase (octanoyl-CoA) (EC 1.3.3.6, 1.3.8.7, 1.3.8.8, 1.3.99.-, 1.3.99.3), encoded by WP_008763249.1.
- Decanoyl-CoA (n-C10:0CoA) + Flavin adenine dinucleotide oxidized <=> Trans-Dec-2-enoyl-CoA + Flavin adenine dinucleotide reduced in the cytosol. Acyl-CoA dehydrogenase (decanoyl-CoA) (EC 1.3.99.3), encoded by WP_008763249.1.
- Dodecanoyl-CoA (n-C12:0CoA) + Flavin adenine dinucleotide oxidized <=> Trans-Dodec-2-enoyl-CoA + Flavin adenine dinucleotide reduced in the cytosol. Acyl-CoA dehydrogenase (dodecanoyl-CoA) (EC 1.3.3.6, 1.3.8.7, 1.3.8.8, 1.3.99.-, 1.3.99.3), encoded by WP_008763249.1.
- Flavin adenine dinucleotide oxidized + Tetradecanoyl-CoA (n-C14:0CoA) <=> Flavin adenine dinucleotide reduced + Trans-Tetradec-2-enoyl-CoA in the cytosol. Acyl-CoA dehydrogenase (tetradecanoyl-CoA) (EC 1.3.3.6, 1.3.8.7, 1.3.8.8, 1.3.8.9, 1.3.99.-, 1.3.99.3), encoded by WP_008763249.1.
- Flavin adenine dinucleotide oxidized + Palmitoyl-CoA (n-C16:0CoA) <=> Flavin adenine dinucleotide reduced + Trans-Hexadec-2-enoyl-CoA in the cytosol. Acyl-CoA dehydrogenase (hexadecanoyl-CoA) (EC 1.3.3.6, 1.3.8.7, 1.3.8.8, 1.3.8.9, 1.3.99.-, 1.3.99.3), encoded by WP_008763249.1.
- Flavin adenine dinucleotide oxidized + Stearoyl-CoA (n-C18:0CoA) <=> Flavin adenine dinucleotide reduced + Trans-Octadec-2-enoyl-CoA in the cytosol. Acyl-CoA dehydrogenase (octadecanoyl-CoA), encoded by WP_008763249.1.
- 3-Hydroxypentoyl-CoA <=> H2O + Pent-2-enoyl-CoA in the cytosol. 3-hydroxyacyl-CoA dehydratase (3-hydroxypentanoyl-CoA), no gene assigned.
- Butanoyl-CoA + Flavin adenine dinucleotide oxidized => Crotonoyl-CoA + Flavin adenine dinucleotide reduced in the cytosol. Acyl-CoA dehydrogenase (butanoyl-CoA) (EC 1.3.3.6, 1.3.8.1, 1.3.8.7, 1.3.99.-, 1.3.99.3), encoded by WP_008763249.1.
- Crotonoyl-CoA + Flavin adenine dinucleotide reduced => Butanoyl-CoA + Flavin adenine dinucleotide oxidized in the cytosol. Acyl-CoA dehydrogenase (butanoyl-CoA), encoded by WP_008763249.1 or WP_008763251.1 or WP_008763252.1.

Genes: WP_008761157.1, WP_008762326.1, WP_011107789.1, WP_016268654.1, WP_008763249.1, WP_008763251.1, WP_008763252.1